Path2Models BMID000000140691: Folate biosynthesis
Organism: Rickettsia rickettsii str. Colombia
20 reactions and 7 genes.
The model assigns no subsystems; reactions are grouped by the KEGG pathway of their KEGG reaction, so a group may be only a fragment of its pathway. Arrows are two-way because the pipeline did not curate directions.

1. dihydrofolate:NAD+ oxidoreductase (MNXR14999_i), EC 1.5.1.3
   H(+) + NADH(2-) + folate ⇌ dihydrofolate(2-) + NAD(+)  (intracellular)
   Genes: RPL_00215
   KEGG R02235

2. 5,6,7,8-tetrahydrofolate:NAD+ oxidoreductase (MNXR14705_i), EC 1.5.1.3
   H(+) + NADH(2-) + dihydrofolate(2-) ⇌ (6S)-5,6,7,8-tetrahydrofolate + NAD(+)  (intracellular)
   Genes: RPL_00215
   KEGG R00936

3. 5,6,7,8-tetrahydrofolate:NAD+ oxidoreductase (MNXR14706_i), EC 1.5.1.3
   2 H(+) + 2 NADH(2-) + folate ⇌ (6S)-5,6,7,8-tetrahydrofolate + 2 NAD(+)  (intracellular)
   Genes: RPL_00215
   KEGG R00937

4. 5,6,7,8-tetrahydrofolate:NADP+ oxidoreductase (MNXR1561_i), EC 1.5.1.3
   H(+) + dihydrofolate(2-) + NADPH ⇌ NADP(+) + (6S)-5,6,7,8-tetrahydrofolate  (intracellular)
   Genes: RPL_00215
   KEGG R00939

5. dihydrofolate:NADP+ oxidoreductase (MNXR2269_i), EC 1.5.1.3
   H(+) + NADPH + folate ⇌ dihydrofolate(2-) + NADP(+)  (intracellular)
   Genes: RPL_00215
   KEGG R02236

6. 7,8-dihydropteroate:L-glutamate ligase (ADP-forming) (MNXR32670_i), EC 6.3.2.12, 6.3.2.17
   H(+) + dihydrofolate(2-) + ADP + phosphate ⇌ ATP + L-glutamate + 7,8-dihydropteroate  (intracellular)
   Genes: RPL_03845
   KEGG R02237

7. 2-amino-4-hydroxy-6-hydroxymethyl-7,8-dihydropteridine-diphosphate:4-aminobenzoate 2-amino-4-hydroxydihydropteridine-6-methenyltransferase (MNXR55231_i), EC 2.5.1.15
   2-Amino-4-hydroxy-6-hydroxymethyl-7,8-dihydropteridine diphosphate + 4-aminobenzoate ⇌ diphosphate(3-) + 7,8-dihydropteroate  (intracellular)
   Genes: RPL_00220
   KEGG R03067

8. 2-amino-4-hydroxy-6-hydroxymethyl-7,8-dihydropteridine:4-aminobenzoate 2-amino-4-hydroxydihydropteridine-6-methenyltransferase (MNXR1587_i), EC 2.5.1.15
   H2O + 7,8-dihydropteroate ⇌ 4-aminobenzoate + 2-amino-6-(hydroxymethyl)-7,8-dihydropteridin-4-ol  (intracellular)
   Genes: RPL_00220
   KEGG R03066

9. ATP:2-amino-4-hydroxy-6-hydroxymethyl-7,8-dihydropteridine 6'-pyrophosphotransferase (MNXR55638_i), EC 2.7.6.3
   H(+) + 2-Amino-4-hydroxy-6-hydroxymethyl-7,8-dihydropteridine diphosphate + AMP ⇌ ATP + 2-amino-6-(hydroxymethyl)-7,8-dihydropteridin-4-ol  (intracellular)
   Genes: RPL_00220
   KEGG R03503

10. Tetrahydrofolyl-[Glu](n):L-glutamate gamma-ligase (ADP-forming) (MNXR36005_i), EC 6.3.2.17
   Tetrahydrofolyl-[Glu](n) + ATP + L-glutamate ⇌ Tetrahydrofolyl-[Glu](n) + ADP + phosphate  (intracellular)
   Genes: RPL_03845
   KEGG R04241

11. Tetrahydrofolate:L-glutamate gamma-ligase (ADP-forming) (MNXR55940_i), EC 6.3.2.17
   ATP + (6S)-5,6,7,8-tetrahydrofolate + L-glutamate ⇌ a tetrahydrofolate-glutamate + ADP + phosphate  (intracellular)
   Genes: RPL_03845
   KEGG R00942

12. 5,6,7,8-tetrahydrofolate:NADP+ oxidoreductase (MNXR14707_i), EC 1.5.1.3
   2 H(+) + 2 NADPH + folate ⇌ 2 NADP(+) + (6S)-5,6,7,8-tetrahydrofolate  (intracellular)
   Genes: RPL_00215
   KEGG R00940

13. 7-aminomethyl-7-carbaguanine:NADP+ oxidoreductase (MNXR8748_i), EC 1.7.1.13
   3 H(+) + 7-cyano-7-deazaguanine + 2 NADPH ⇌ 7-ammoniomethyl-7-deazaguanine + 2 NADP(+)  (intracellular)
   Genes: RPL_00600
   KEGG R07605

14. GTP 8,9-hydrolase (MNXR59148_i), EC 3.5.4.16
   H(+) + H2O + GTP ⇌ Formamidopyrimidine nucleoside triphosphate  (intracellular)
   Genes: RPL_02965
   KEGG R00428

15. formamidopyrimidine nucleoside triphosphate amidohydrolase (MNXR59764_i), EC 3.5.4.16
   H2O + Formamidopyrimidine nucleoside triphosphate ⇌ 2 H(+) + formate + triaminopyrimidine triphosphate  (intracellular)
   Genes: RPL_02965
   KEGG R05046

16. 2,5-Diaminopyrimidine nucleoside triphosphate mutase (MNXR59765_i), EC 3.5.4.16
   H(+) + triaminopyrimidine triphosphate ⇌ 2,5-Diamino-6-(5'-triphosphoryl-3',4'-trihydroxy-2'-oxopentyl)- amino-4-oxopyrimidine  (intracellular)
   Genes: RPL_02965
   KEGG R05048

17. 2-Amino-4-hydroxy-6-(erythro-1,2,3-trihydroxypropyl) dihydropteridine triphosphate hydrolase (MNXR59688_i), EC 3.5.4.16
   H(+) + H2O + 7,8-dihydroneopterin 3'-triphosphate(4-) ⇌ 2,5-Diamino-6-(5'-triphosphoryl-3',4'-trihydroxy-2'-oxopentyl)- amino-4-oxopyrimidine  (intracellular)
   Genes: RPL_02965
   KEGG R04639

18. 7-carboxy-7-carbaguanine:ammonia ligase (ADP-forming) (MNXR19155_i), EC 6.3.4.20
   H(+) + H2O + 7-cyano-7-deazaguanine + ADP + phosphate ⇌ NH4(+) + ATP + 7-carboxy-7-deazaguanine  (intracellular)
   Genes: RPL_05980
   KEGG R09978

19. 2-amino-4-hydroxy-6-(erythro-1,2,3-trihydroxypropyl) dihydropteridine triphosphate lyase (MNXR4511_i), EC 4.2.3.12
   H(+) + triphosphate(4-) + 6-pyruvoyl-5,6,7,8-tetrahydropterin ⇌ H(+) + 7,8-dihydroneopterin 3'-triphosphate(4-)  (intracellular)
   Genes: RPL_01275
   KEGG R04286

20. 7,8-dihydroneopterin 3'-triphosphate acetaldehyde-lyase (6-carboxy-5,6,7,8-tetrahydropterin and triphosphate-forming) (MNXR19140_i), EC 4.1.2.50
   H(+) + H2O + 7,8-dihydroneopterin 3'-triphosphate(4-) ⇌ 2 H(+) + 6-carboxy-5,6,7,8-tetrahydropterin + triphosphate(4-) + acetaldehyde  (intracellular)
   Genes: RPL_01275
   KEGG R09959

Genes: RPL_00215, RPL_03845, RPL_00220, RPL_02965, RPL_01275, RPL_05980, RPL_00600